One subsystem of Shen2019 (dwgoblue/SCOOTI), a genome-scale metabolic model of Homo sapiens: 5 reactions and 11 genes.

1. adenosylhomocysteinase
   S-Adenosyl-L-homocysteine + H2O <=> Adenosine + L-Homocysteine  (cytosol)
   Genes: AHCY or AHCYL1 or AHCYL1

2. cystathionine beta-synthase, EC 4.2.1.22
   L-Homocysteine + L-Serine => L-Cystathionine + H2O  (cytosol)
   Genes: CBS

3. methionine synthase, EC 2.1.1.13
   5-Methyltetrahydrofolate + L-Homocysteine => H+ + L-Methionine + 5,6,7,8-Tetrahydrofolate  (cytosol)
   Genes: MTR

4. methionine adenosyltransferase, EC 2.5.1.6
   ATP + H2O + L-Methionine => S-Adenosyl-L-methionine + Phosphate + Diphosphate  (cytosol)
   Genes: MAT1A or (MAT2B and MAT2A) or (MAT2B and MAT2A)

5. DNA (cytosine-5-)-methyltransferase, nucleus, EC 2.1.1.37
   S-Adenosyl-L-methionine + DNA => S-Adenosyl-L-homocysteine + DNA 5-methylcytosine + H+  (nucleus)
   Genes: TRDMT1 or DNMT3A or DNMT1 or TRDMT1 or TRDMT1 or DNMT3A or DNMT3B or DNMT3B or DNMT3B or TRDMT1 or DNMT3B or TRDMT1 or DNMT3A or DNMT3A or TRDMT1

Subsystem: Methionine Metabolism